Cardiolipin Biosynthesis CL(14:0/14:1(9Z)/14:1(9Z)/22:1(9Z)) (SMP0007640, PW008498)

Organism: Saccharomyces cerevisiae
Category: Metabolite Pathway / Metabolic

Description:
The biosynthesis of cardiolipin (CL) begins in the endoplasmic reticulum. Glycerone phosphate interacts with an NADPH resulting in the release of NADP and glycerol 3-phosphate. Glycerol 3-phosphate reacts with glycerol-3-phosphate O-acyltransferase resulting in the release of 1-acyl-sn-glycerol 3-phosphate (lysophosphatidic acid or LysoPA). The resulting compound reacts with an acyl-CoA via lysophosphatidate acyltransferase, resulting in the release of a phosphatidic acid (PA or 1,2-diacyl-sn-glycerol 3-phosphate). Phosphatidic acid is transported to the mitochondrial outer membrane. Once in, it gets transported into the mitochondrial inner membrane. The phosphatidic acid reacts with cytidine triphosphate through a phosphatidate cytidyltransferase resulting in the release of a CDP-diacylglycerol (CDP-DG). The resulting compound reacts with a glycerol 3-phosphate through a CDP-diacylglycerol-glycerol-3-phosphate 3-phosphatidyltransferase resulting in the release of cytidine monophosphate and phosphatidylglycerophosphate (PGP). PGP reacts with phosphatidylglycerophosphatase GEP4 resulting in the release of phosphatidylglycerol (PG). PG reacts with a CDP-DG through a cardiolipin synthase resulting in the release of CL and cytidine monophosphate. Cardiolipin remodelling begins with the removal of an acyl chain to form 1-monolysocardiolipin (1-MLCL) via the lipase Cld1p. This is followed by the enzyme Taz1p transferring an acyl chain from a phospholipid (e.g. phosphatidylcholine) to reform cardiolipin.

Reactions and transport:
1. Hydrogen Ion + Glycerone phosphate + NADPH => NADP + Glycerol 3-phosphate
2. (2E)-Hexadecenoyl-CoA + Glycerol 3-phosphate => Coenzyme A + 1-palmitoylglycerol 3-phosphate; enzyme: Glycerol-3-phosphate O-acyltransferase (GPT2, SCT1)
3. Palmityl-CoA + 1-palmitoylglycerol 3-phosphate => Coenzyme A + PA(14:0/14:1(9Z)); enzyme: oleoyl-CoA: lysophosphatidate acyltransferase (LOA1, ALE1, TGL4, SLC1, TGL5)
4. Transport: PA(14:0/14:1(9Z)) [Mitochondrial Outer Membrane] => PA(14:0/14:1(9Z)) [Inner Membrane]; transporter: Ups1/Mdm35p heterodimer (UPS1, MDM35)
5. Transport: PA(14:0/14:1(9Z)) [Endoplasmic Reticulum] => PA(14:0/14:1(9Z)) [Mitochondrial Outer Membrane]; transporter: ERMES COMPLEX (MMM1, MDM12, MDM10, MDM34)
6. PA(14:0/14:1(9Z)) + Cytidine triphosphate + Hydrogen Ion => CDP-DG(14:0/14:1(9Z)) + Pyrophosphate; enzyme: Phosphatidate cytidylyltransferase (CDS1, TAM41); EC 2.7.7.41
7. CDP-DG(14:0/14:1(9Z)) + Glycerol 3-phosphate => Cytidine monophosphate + PGP(16:0/16:0) + Hydrogen Ion; enzyme: CDP-diacylglycerol--glycerol-3-phosphate 3-phosphatidyltransferase (PGS1); EC 2.7.8.5
8. Water + PGP(16:0/16:0) => PG(16:0/16:0) + Phosphate; enzyme: Phosphatidylglycerophosphatase GEP4, mitochondrial (GEP4); EC 3.1.3.27
9. PG(16:0/16:0) + CDP-DG(14:1(9Z)/22:1(9Z)) => Cytidine monophosphate + Hydrogen Ion + CL(14:0/14:1(9Z)/14:1(9Z)/22:1(9Z)); enzyme: Cardiolipin synthase (CMP-forming) (CRD1); EC 2.7.8.41
10. CL(14:0/14:1(9Z)/14:1(9Z)/22:1(9Z)) => CL(14:0/14:1(9Z)/14:1(9Z)/22:1(9Z)) (the change is not specified)
11. CL(14:0/14:1(9Z)/14:1(9Z)/22:1(9Z)) => 1-MLCL(0:0/14:0/14:1(9Z)/14:1(9Z)); enzyme: lipase Cldp1 (CENPK1137D_3078)
12. 1-MLCL(0:0/14:0/14:1(9Z)/14:1(9Z)) => 2-MLCL(14:0/14:1(9Z)/14:1(9Z)/0:0)
13. 2-MLCL(14:0/14:1(9Z)/14:1(9Z)/0:0) => 2-MLCL(14:0/14:1(9Z)/14:1(9Z)/0:0) (the change is not specified)
14. 2-MLCL(14:0/14:1(9Z)/14:1(9Z)/0:0) => CL(14:0/14:1(9Z)/14:1(9Z)/22:1(9Z)); enzyme: transacylase Taz1p (CENPK1137D_1833)

Proteins:
Glycerol-3-phosphate O-acyltransferase 2 (GPT2, P36148); Glycerol-3-phosphate O-acyltransferase 1 (SCT1, P32784); acyl-CoA:lyso-phospholipid acyltransferase (ALE1, Q08548); Probable 1-acyl-sn-glycerol-3-phosphate acyltransferase (SLC1, P33333); Lipase 4 (TGL4, P36165); Lysophosphatidic acid:oleoyl-CoA acyltransferase 1 (LOA1, Q06508); Lipase 5 (TGL5, Q12043); CDP-diacylglycerol--glycerol-3-phosphate 3-phosphatidyltransferase (PGS1, P25578); Phosphatidate cytidylyltransferase, mitochondrial (TAM41, P53230); Phosphatidylglycerophosphatase GEP4, mitochondrial (GEP4, P38812); Protein UPS1, mitochondrial (UPS1, Q05776); Mitochondrial distribution and morphology protein 34 (MDM34, P53083); Phosphatidate cytidylyltransferase (CDS1, P38221); Mitochondrial distribution and morphology protein 35 (MDM35, O60200); Maintenance of mitochondrial morphology protein 1 (MMM1, P41800); Mitochondrial distribution and morphology protein 10 (MDM10, P18409); Mitochondrial distribution and morphology protein 12 (MDM12, Q92328); Cardiolipin synthase (CMP-forming) (CRD1, Q07560); lipase Cldp1 (CENPK1137D_3078, N1P9W4); transacylase Taz1p (CENPK1137D_1833, N1NWI7)

Metabolites:
(2E)-Hexadecenoyl-CoA; 1-MLCL(0:0/14:0/14:1(9Z)/14:1(9Z)); 1-palmitoylglycerol 3-phosphate; 2-MLCL(14:0/14:1(9Z)/14:1(9Z)/0:0); CDP-DG(14:0/14:1(9Z)); CDP-DG(14:1(9Z)/22:1(9Z)); CL(14:0/14:1(9Z)/14:1(9Z)/22:1(9Z)); Coenzyme A; Cytidine monophosphate; Cytidine triphosphate; Glycerol 3-phosphate; Glycerone phosphate; Hydrogen Ion; NADP; NADPH; PA(14:0/14:1(9Z)); PG(16:0/16:0); PGP(16:0/16:0); Palmityl-CoA; Phosphate; Pyrophosphate; Water

References:
PMID 8196651, PMID 7961476, PMID 15210723, PMID 7476212, PMID 8789261, PMID 9169874, PMID 11544256, PMID 8196765, PMID 24374639, PMID 7608137, PMID 1332308, PMID 8972579, PMID 8203164